beta-Alanine metabolism in an organism or community that the file does not name
Subsystem of M_xanthus_model_V5_4 (BondonMickael/M_xanthus-E_coli-Predation), a genome-scale metabolic model of an organism or community that the file does not name. It holds 4 reactions and 10 genes.
The model file names no subsystems; reactions are grouped by the subsystem or pathway that their identifiers have in BiGG, VMH, KEGG or MetaCyc, so a group may be only a fragment of its pathway.

- CoA + 3-Oxopropanoate + NAD => Acetyl-CoA + CO2 + NADH in the cytosol. 3-Oxopropanoate:NAD+ oxidoreductase (decarboxylating, CoA-acetylating) [c] (EC 1.2.1.27, 1.2.1.18), encoded by MXAN_0121.
- L-Aspartate + H+ => beta-Alanine + CO2 in the cytosol. L-aspartate 1-carboxy-lyase (beta-alanine-forming) [c] (EC 4.1.1.11, 4.1.1.15), encoded by MXAN_6830.
- beta-Alanine + 2 H+ + NADH <=> 3-Aminopropanal + H2O + NAD in the cytosol. 3-aminopropanal:NAD+ oxidoreductase [c] (EC 1.2.1.19, 1.2.1.-, 1.2.1.3, 1.2.1.5), encoded by MXAN_0625 and MXAN_6986 and MXAN_2841 and MXAN_7391 and MXAN_5040 and MXAN_0626 and MXAN_2844.
- beta-Alanine + ATP + Pantoate => AMP + H+ + PAN + PPi in the cytosol. (R)-Pantoate:beta-alanine ligase (AMP-forming) (EC 6.3.2.1), encoded by MXAN_2056.

Genes: MXAN_0121, MXAN_6830, MXAN_0625, MXAN_6986, MXAN_2841, MXAN_7391, MXAN_5040, MXAN_0626, MXAN_2844, MXAN_2056